One subsystem of SRR9206389.asm1 (Gibbons-Lab/2021_microbiome_course_data), a genome-scale metabolic model of an organism or community that the file does not name: 18 reactions and 26 genes.
The model file names no subsystems; reactions are grouped by the subsystem or pathway that their identifiers have in BiGG, VMH, KEGG or MetaCyc, so a group may be only a fragment of its pathway.

reaction | equation | compartment | EC | gene rule | PMID
AADb | Acetate + ATP ⇌ Acetyl-adenylate + Diphosphate | cytosol | - | k141_66_105 | -
AADa | Acetyl-adenylate + CoA ⇌ Acetyl-CoA + AMP | cytosol | - | k141_66_105 | -
Acetaldehyde dehydrogenase (acetylating) | Acetaldehyde + CoA + NAD+ ⇌ Acetyl-CoA + H+ + NADH | cytosol | 1.2.1.10 | k141_36_85 or k141_50_155 | -
Phosphotransacetylase | Acetyl-CoA + Phosphate ⇌ Acetyl phosphate + CoA | cytosol | 2.3.1.8 | k141_66_69 or k141_69_79 | -
Acetate kinase | Acetate + ATP ⇌ Acetyl phosphate + ADP | cytosol | 2.7.2.1, 2.7.2.15 | k141_66_70 or k141_90_63 | -
Succinyl-CoA:acetate CoA transferase | Acetate + Succinyl-CoA ⇌ Acetyl-CoA + Succinate | cytosol | 2.8.3.18 | k141_94_80 | -
2-alpha-Hydroxyethylthiamine diphosphate lipoamide | Hydroxy ethyl Thiamin diphosphate + Lipoamide ⇌ S-Acetyldihydrolipoamide + Thiamine diphosphate | cytosol | - | k141_89_82 | -
Acetyl-CoA synthetase | Acetate + ATP + CoA → Acetyl-CoA + AMP + Diphosphate | cytosol | 6.2.1.1 | k141_66_105 | -
Alcohol dehydrogenase (L-lactaldehyde) | L-Lactaldehyde + NAD+ ⇌ H+ + Methylglyoxal + NADH | cytosol | 1.1.1.21, 1.1.1.6, 1.1.1.78 | k141_33_199 or k141_50_155 | -
Aldose reductase (acetol) | Acetol cytosol + H+ + NADPH → (S)-Propane-1,2-diol + NADP+ | cytosol | - | k141_86_58 or k141_90_146 | -
D-lactate dehydrogenase | D-Lactate + NAD+ ⇌ H+ + NADH + Pyruvate | cytosol | 1.1.1.28 | k141_26_4 or k141_33_64 | -
Pyruvate formate lyase | CoA + Pyruvate → Acetyl-CoA + Formate | cytosol | 2.3.1.54 | k141_27_49 or k141_27_50 or k141_33_152 or (k141_27_49 and k141_27_50) or (k141_33_152 and k141_33_153) | -
Pyruvate flavodoxin oxidoreductase | CoA + Flavodoxin (oxidized) - obsolete + H+ + Pyruvate → Acetyl-CoA + CO2 + Flavodoxin (reduced) - obsolete | cytosol | 1.2.7.-, 1.2.7.1 | (k141_52_97 and k141_67_373) or (k141_67_373 and k141_89_83) | -
Sodium transport out via ABC system | ATP [cytosol] + H2O [cytosol] + Sodium [cytosol] → ADP [cytosol] + H+ [cytosol] + Sodium [extracellular space] + Phosphate [cytosol] | several | 3.6.3.15, 3.6.3.7 | k141_52_57 or (k141_52_154 and k141_52_155) | -
Oxaloacetate decarboxylase | H+ + Oxaloacetate → CO2 + Pyruvate | cytosol | 1.1.1.38, 1.1.1.40, 4.1.1.3 | k141_67_336 or k141_69_79 | -
Oxaloacetate decarboxylase sodium pump | H+ [cytosol] + 2 Sodium [cytosol] + Oxaloacetate [cytosol] → CO2 [cytosol] + 2 Sodium [periplasm] + Pyruvate [cytosol] | several | - | k141_67_336 and k141_69_146 | -
Alcohol dehydrogenase  reverse rxn  acetaldehyde   ethanol | Acetaldehyde + H+ + NADH ⇌ Ethanol + NAD+ | cytosol | 1.1.1.1, 1.1.1.71 | k141_36_85 | -
Alcohol dehydrogenase (ethanol) | Ethanol + NAD+ ⇌ Acetaldehyde + H+ + NADH | cytosol | 1.1.1.1, 1.1.1.71 | k141_33_199 or k141_36_85 or k141_50_155 | -

Genes: k141_66_105, k141_36_85, k141_50_155, k141_66_70, k141_90_63, k141_89_82, k141_33_199, k141_86_58, k141_90_146, k141_26_4, k141_33_64, k141_52_57, k141_52_154, k141_52_155, k141_67_336, k141_69_79, k141_69_146, k141_27_49, k141_27_50, k141_33_152, k141_33_153, k141_52_97, k141_67_373, k141_89_83, k141_66_69, k141_94_80

Subsystem: Pyruvate metabolism